Fatty Acid Degradation in Conexibacter woesei Iso977N
Subsystem of EMBL GEMs Conexibacter woesei Iso977N, a genome-scale metabolic model of Conexibacter woesei Iso977N. It holds 3 reactions and 5 genes.
The model file names no subsystems; reactions are grouped by the subsystem or pathway that their identifiers have in BiGG, VMH, KEGG or MetaCyc, so a group may be only a fragment of its pathway.

reaction | equation | compartment | EC | gene rule | PMID
ACOAD1: Acyl-CoA dehydrogenase (butanoyl-CoA) | Crotonoyl-CoA + H+ + Nicotinamide adenine dinucleotide - reduced → Butanoyl-CoA + Nicotinamide adenine dinucleotide | cytosol | 1.3.99.2 | WP_027006406.1 or WP_027008446.1 | -
ACOAD2: Acyl-CoA dehydrogenase (hexanoyl-CoA) | H+ + Trans-Hex-2-enoyl-CoA + Nicotinamide adenine dinucleotide - reduced → Hexanoyl-CoA (n-C6:0CoA) + Nicotinamide adenine dinucleotide | cytosol | 1.3.1.44 | WP_027006406.1 | -
FACOAL140: Fatty acid  CoA ligase  tetradecanoate | ATP + Coenzyme A + Tetradecanoate (n-C14:0) → AMP + Diphosphate + Tetradecanoyl-CoA (n-C14:0CoA) | cytosol | - | WP_027005229.1 or WP_027006402.1 or WP_027008018.1 | -